Nucleotide salvage pathway in Enterococcus faecalis TX0635 WH245
Subsystem of AGORA2 Enterococcus faecalis TX0635 WH245, a genome-scale metabolic model of Enterococcus faecalis TX0635 WH245, version 2.01. It holds 4 reactions and 4 genes.

- Adenine + 5-Phospho-alpha-D-ribose 1-diphosphate => AMP + Diphosphate in the cytosol. Adenine Phosphoribosyltransferase (EC 2.4.2.7, 2.4.2.8), encoded by UMA_RS14705.
- Guanine + 5-Phospho-alpha-D-ribose 1-diphosphate => GMP + Diphosphate in the cytosol. Guanine Phosphoribosyltransferase (EC 2.4.2.22, 2.4.2.7, 2.4.2.8), encoded by UMA_RS07670.
- Hypoxanthine + 5-Phospho-alpha-D-ribose 1-diphosphate => IMP + Diphosphate in the cytosol. Hypoxanthine Phosphoribosyltransferase (Hypoxanthine) (EC 2.4.2.8), encoded by UMA_RS07670.
- 5-Phospho-alpha-D-ribose 1-diphosphate + uracil => Diphosphate + UMP in the cytosol. uracil phosphoribosyltransferase (EC 2.4.2.9), encoded by UMA_RS14865 and (UMA_RS14865 or UMA_RS17890).

Genes: UMA_RS14705, UMA_RS07670, UMA_RS14865, UMA_RS17890